A KEGG organism pathway
Organism: Porphyrobacter sp. HT-58-2 (Prokaryotes > Bacteria > Alphaproteobacteria > Porphyrobacter)
Genes are placed on KEGG's reference pathway by orthology. The organism may not use every step.

Reaction sequence 1
(1) beta-Carotene => Echinenone. beta-Carotene + 2 Reduced acceptor + 2 Oxygen <=> Echinenone + 2 Acceptor + 3 H2O (R05345, EC 1.14.99.63). Catalysed by beta-carotene/zeaxanthin 4-ketolase: CHX26_14210.
(2) Echinenone => Canthaxanthin. Echinenone + 2 Reduced acceptor + 2 Oxygen <=> Canthaxanthin + 2 Acceptor + 3 H2O (R07563, EC 1.14.99.63). Catalysed by beta-carotene/zeaxanthin 4-ketolase: CHX26_14210.
(3) Canthaxanthin => Phoenicoxanthin. Canthaxanthin + 2 Reduced ferredoxin + H+ + Oxygen <=> Phoenicoxanthin + 2 Oxidized ferredoxin + H2O (R07568, EC 1.14.15.24). Catalysed by beta-carotene 3-hydroxylase: CHX26_14205.
(4) Phoenicoxanthin => Astaxanthin. Phoenicoxanthin + 2 Reduced ferredoxin + H+ + Oxygen <=> Astaxanthin + 2 Oxidized ferredoxin + H2O (R07572, EC 1.14.15.24). Catalysed by beta-carotene 3-hydroxylase: CHX26_14205.

Reaction sequence 2
(1) Lycopene <=> gamma-Carotene (R05341, EC 5.5.1.19). Catalysed by lycopene beta-cyclase: crtY (CHX26_05585).
(2) gamma-Carotene <=> beta-Carotene (R03824, EC 5.5.1.19). Catalysed by lycopene beta-cyclase: crtY.
(3) beta-Carotene => beta-Cryptoxanthin. beta-Carotene + 2 Reduced ferredoxin + H+ + Oxygen <=> beta-Cryptoxanthin + 2 Oxidized ferredoxin + H2O (R07558, EC 1.14.15.24). Catalysed by beta-carotene 3-hydroxylase: CHX26_14205.
(4) beta-Cryptoxanthin => Zeaxanthin. beta-Cryptoxanthin + 2 Reduced ferredoxin + H+ + Oxygen <=> Zeaxanthin + 2 Oxidized ferredoxin + H2O (R07559, EC 1.14.15.24). Catalysed by beta-carotene 3-hydroxylase: CHX26_14205.

Reaction sequence 3 (genes listed for only part of it)
(1) Lycopene => 1-Hydroxy-1,2-dihydrolycopene. Lycopene + H2O <=> 1-Hydroxy-1,2-dihydrolycopene (R07519, EC 4.2.1.131). Catalysed by carotenoid 1,2-hydratase: CHX26_14480.
(2) 1-Hydroxy-1,2-dihydrolycopene => 3,4-Dehydrorhodopin. 1-Hydroxy-1,2-dihydrolycopene + Acceptor <=> 3,4-Dehydrorhodopin + Reduced acceptor (R07520, EC 1.3.99.27). Catalysed by 1-hydroxycarotenoid 3,4-desaturase: CHX26_14485.
(3) 3,4-Dehydrorhodopin => Anhydrorhodovibrin. Reaction R07521. No gene is listed for this step.
(4) Anhydrorhodovibrin => Rhodovibrin. Anhydrorhodovibrin + H2O <=> Rhodovibrin (R07522, EC 4.2.1.131). Catalysed by carotenoid 1,2-hydratase: CHX26_14480.
(5) Rhodovibrin <=> Hydroxyspirilloxanthin (R07523, EC 1.3.99.27). Catalysed by 1-hydroxycarotenoid 3,4-desaturase: CHX26_14485.
(6) Hydroxyspirilloxanthin => Spirilloxanthin. Reaction R07524. No gene is listed for this step.

Reaction sequence 4 (genes listed for only part of it)
(1) Lycopene => delta-Carotene. Reaction R06963. No gene is listed for this step.
(2) delta-Carotene <=> alpha-Carotene (R06962, EC 5.5.1.19). Catalysed by lycopene beta-cyclase: crtY.
(3) alpha-Carotene => Zeinoxanthin. alpha-Carotene + 2 Reduced ferredoxin + H+ + Oxygen <=> Zeinoxanthin + 2 Oxidized ferredoxin + H2O (R07530, EC 1.14.15.24). Catalysed by beta-carotene 3-hydroxylase: CHX26_14205.
(4) Zeinoxanthin => Lutein. Reaction R07531. No gene is listed for this step.

Further reactions
- Geranylgeranyl diphosphate => Prephytoene diphosphate. 2 Geranylgeranyl diphosphate <=> Diphosphate + Prephytoene diphosphate (R02065, EC 2.5.1.32). Catalysed by 15-cis-phytoene synthase: CHX26_05570, CHX26_11185.
- Prephytoene diphosphate => 15-cis-Phytoene. Prephytoene diphosphate <=> Diphosphate + 15-cis-Phytoene (R04218, EC 2.5.1.32). Catalysed by 15-cis-phytoene synthase: CHX26_05570, CHX26_11185.
- gamma-Carotene => 1'-Hydroxy-gamma-carotene. gamma-Carotene + H2O <=> 1'-Hydroxy-gamma-carotene (R07516, EC 4.2.1.131). Catalysed by carotenoid 1,2-hydratase: CHX26_14480.
- Prephytoene diphosphate => 15-cis-Phytoene. Prephytoene diphosphate <=> all-trans-Phytoene + Diphosphate (R07270, EC 2.5.1.32). Catalysed by 15-cis-phytoene synthase: CHX26_05570, CHX26_11185.
- all-trans-Neurosporene <=> beta-Zeacarotene (R04801, EC 5.5.1.19). Catalysed by lycopene beta-cyclase: crtY.
- beta-Zeacarotene <=> 7,8-Dihydro-beta-carotene (R07856, EC 5.5.1.19). Catalysed by lycopene beta-cyclase: crtY.
- all-trans-Neurosporene => Chloroxanthin. all-trans-Neurosporene + H2O <=> Chloroxanthin (R07532, EC 4.2.1.131). Catalysed by carotenoid 1,2-hydratase: CHX26_14480.
- Chloroxanthin <=> Demethylspheroidene (R07534, EC 1.3.99.27). Catalysed by 1-hydroxycarotenoid 3,4-desaturase: CHX26_14485.
- Spheroidene => Hydroxyspheroidene. Spheroidene + H2O <=> Hydroxyspheroidene (R07536, EC 4.2.1.131). Catalysed by carotenoid 1,2-hydratase: CHX26_14480.
- Spheroidenone => Hydroxyspheroidenone. Spheroidenone + H2O <=> Hydroxyspheroidenone (R07539, EC 4.2.1.131). Catalysed by carotenoid 1,2-hydratase: CHX26_14480.
- 3,4-Dihydroanhydrorhodovibrin => 3',4'-Dihydrorhodovibrin. 3,4-Dihydroanhydrorhodovibrin + H2O <=> 3',4'-Dihydrorhodovibrin (R07528, EC 4.2.1.131). Catalysed by carotenoid 1,2-hydratase: CHX26_14480.
- Chlorobactene => Hydroxychlorobactene. Chlorobactene + H2O <=> Hydroxychlorobactene (R07543, EC 4.2.1.131). Catalysed by carotenoid 1,2-hydratase: CHX26_14480.
- (3R,2'S)-Myxol 2'-alpha-L-fucoside => (3S,2'S)-4-Ketomyxol 2'-alpha-L-fucoside. (3R,2'S)-Myxol 2'-alpha-L-fucoside + 2 Reduced acceptor + 2 Oxygen <=> (3S,2'S)-4-Ketomyxol 2'-alpha-L-fucoside + 2 Acceptor + 3 H2O (R07557, EC 1.14.99.64). Catalysed by beta-carotene/zeaxanthin 4-ketolase: CHX26_14210.
- 1'-Hydroxy-gamma-carotene <=> 1'-Hydroxytorulene (R07517, EC 1.14.99.-). Catalysed by 1-hydroxycarotenoid 3,4-desaturase: CHX26_14485.
- alpha-Cryptoxanthin => Lutein. alpha-Cryptoxanthin + 2 Reduced ferredoxin + H+ + Oxygen <=> Lutein + 2 Oxidized ferredoxin + H2O (R07851, EC 1.14.15.24). Catalysed by beta-carotene 3-hydroxylase: CHX26_14205.
- Echinenone => 3'-Hydroxyechinenone. Echinenone + 2 Reduced ferredoxin + H+ + Oxygen <=> 3'-Hydroxyechinenone + 2 Oxidized ferredoxin + H2O (R07561, EC 1.14.15.24). Catalysed by beta-carotene 3-hydroxylase: CHX26_14205.
- 3'-Hydroxyechinenone => Phoenicoxanthin. 3'-Hydroxyechinenone + 2 Reduced acceptor + 2 Oxygen <=> Phoenicoxanthin + 2 Acceptor + 3 H2O (R07566, EC 1.14.99.64). Catalysed by beta-carotene/zeaxanthin 4-ketolase: CHX26_14210.
- 3'-Hydroxyechinenone => Adonixanthin. 3'-Hydroxyechinenone + 2 Reduced ferredoxin + H+ + Oxygen <=> Adonixanthin + 2 Oxidized ferredoxin + H2O (R07569, EC 1.14.15.24). Catalysed by beta-carotene 3-hydroxylase: CHX26_14205.
- Adonixanthin => Astaxanthin. Adonixanthin + 2 Reduced acceptor + 2 Oxygen <=> Astaxanthin + 2 Acceptor + 3 H2O (R07573, EC 1.14.99.64). Catalysed by beta-carotene/zeaxanthin 4-ketolase: CHX26_14210.
- Echinenone => 3-Hydroxyechinenone. Echinenone + 2 Reduced ferredoxin + H+ + Oxygen <=> 3-Hydroxyechinenone + 2 Oxidized ferredoxin + H2O (R07562, EC 1.14.15.24). Catalysed by beta-carotene 3-hydroxylase: CHX26_14205.
- 3-Hydroxyechinenone => Phoenicoxanthin. 3-Hydroxyechinenone + 2 Reduced acceptor + 2 Oxygen <=> Phoenicoxanthin + 2 Acceptor + 3 H2O (R07567, EC 1.14.99.63). Catalysed by beta-carotene/zeaxanthin 4-ketolase: CHX26_14210.
- 3-Hydroxyechinenone => Adonixanthin. 3-Hydroxyechinenone + 2 Reduced ferredoxin + H+ + Oxygen <=> Adonixanthin + 2 Oxidized ferredoxin + H2O (R07570, EC 1.14.15.24). Catalysed by beta-carotene 3-hydroxylase: CHX26_14205.
- Zeaxanthin => Adonixanthin. Zeaxanthin + 2 Reduced acceptor + 2 Oxygen <=> Adonixanthin + 2 Acceptor + 3 H2O (R07571, EC 1.14.99.64). Catalysed by beta-carotene/zeaxanthin 4-ketolase: CHX26_14210.
- beta-Cryptoxanthin => 3'-Hydroxyechinenone. beta-Cryptoxanthin + 2 Reduced acceptor + 2 Oxygen <=> 3'-Hydroxyechinenone + 2 Acceptor + 3 H2O (R07564, EC 1.14.99.63). Catalysed by beta-carotene/zeaxanthin 4-ketolase: CHX26_14210.
- beta-Cryptoxanthin => 3-Hydroxyechinenone. beta-Cryptoxanthin + 2 Reduced acceptor + 2 Oxygen <=> 3-Hydroxyechinenone + 2 Acceptor + 3 H2O (R07565, EC 1.14.99.64). Catalysed by beta-carotene/zeaxanthin 4-ketolase: CHX26_14210.

The pathway described above: Carotenoid biosynthesis - Porphyrobacter sp. HT-58-2
KEGG pathway phz00906
Class: Metabolism > Metabolism of terpenoids and polyketides

Modules complete in this genome
- Astaxanthin biosynthesis, beta-carotene => astaxanthin (M01044)
- Zeaxanthin biosynthesis, lycopene => beta-carotene => zeaxanthin (M01045)
